# Cardiolipin Biosynthesis CL(22:6(4Z,7Z,10Z,13Z,16Z,19Z)/16:0/18:4(6Z,9Z,12Z,15Z)/18:4(6Z,9Z,12Z,15Z)) (SMP0683905)

Organism: Rattus norvegicus
Category: Metabolite Pathway / Metabolic

## Summary
Cardiolipin (CL) is an important component of the inner mitochondrial membrane where it constitutes about 20% of the total lipid composition. It is essential for the optimal function of numerous enzymes that are involved in mitochondrial energy metabolism (Wikipedia). Cardiolipin biosynthesis occurs mainly in the mitochondria, but there also exists an alternative synthesis route for CDP-diacylglycerol that takes place in the endoplasmic reticulum. This second route may supplement this pathway. All membrane-localized enzymes are coloured dark green in the image. First, dihydroxyacetone phosphate (or glycerone phosphate) from glycolysis is used by the cytosolic enzyme glycerol-3-phosphate dehydrogenase [NAD(+)] to synthesize sn-glycerol 3-phosphate. Second, the mitochondrial outer membrane enzyme glycerol-3-phosphate acyltransferase esterifies an acyl-group to the sn-1 position of sn-glycerol 3-phosphate to form 1-acyl-sn-glycerol 3-phosphate (lysophosphatidic acid or LPA). Third, the enzyme 1-acyl-sn-glycerol-3-phosphate acyltransferase converts LPA into phosphatidic acid (PA or 1,2-diacyl-sn-glycerol 3-phosphate) by esterifying an acyl-group to the sn-2 position of the glycerol backbone. PA is then transferred to the inner mitochondrial membrane to continue cardiolipin synthesis. Fourth, magnesium-dependent phosphatidate cytidylyltransferase catalyzes the conversion of PA into CDP-diacylglycerol. Fifth, CDP-diacylglycerol--glycerol-3-phosphate 3-phosphatidyltransferase synthesizes phosphatidylglycerophosphate (PGP). Sixth, phosphatidylglycerophosphatase and protein-tyrosine phosphatase dephosphorylates PGP to form phosphatidylglycerol (PG). Last, cardiolipin synthase catalyzes the synthesis of cardiolipin by transferring a phosphatidyl group from a second CDP-diacylglycerol to PG. It requires a divalent metal cation cofactor.

## References
PMID 15057822, PMID 22673903, PMID 15489334, PMID 15632090